One subsystem of SRR9220687.asm1 (Gibbons-Lab/2021_microbiome_course_data), a genome-scale metabolic model of an organism or community that the file does not name: 4 reactions and 1 gene.
The model file names no subsystems; reactions are grouped by the subsystem or pathway that their identifiers have in BiGG, VMH, KEGG or MetaCyc, so a group may be only a fragment of its pathway.

- CoA + R Mevalonate + 2 NADP+ ⇌ 2 H+ + Hydroxymethylglutaryl CoA + 2 NADPH in the cytosol. Hydroxymethylglutaryl CoA reductase (EC 1.1.1.34), no gene assigned. MetaNetX MNXR100659.
- ATP + R Mevalonate → R 5 Phosphomevalonate + ADP + H+ in the cytosol. Mevalonate kinase  atp (EC 2.7.1.36), encoded by k141_4_57. Rhea 17065, 17066; KEGG R02245; MetaNetX MNXR101495.
- R 5 Phosphomevalonate + ATP → R 5 Diphosphomevalonate + ADP in the cytosol. Phosphomevalonate kinase (EC 2.7.4.2), no gene assigned. Rhea 16341, 16342; KEGG R03245; MetaNetX MNXR103043.
- R 5 Diphosphomevalonate + ATP → ADP + CO2 + Isopentenyl diphosphate + Phosphate in the cytosol. Diphosphomevalonate decarboxylase (EC 4.1.1.33), no gene assigned. Rhea 23732, 23733; KEGG R01121; MetaNetX MNXR97776.

Subsystem: Sterol Biosynthesis